Pathway: Biosynthesis of secondary metabolites - Fusarium poae (part 3 of 3)
KEGG pathway fpoa01110
Organism: Fusarium poae (Eukaryotes > Fungi > Ascomycetes > Sordariomycetes)
Genes are placed on KEGG's reference pathway by orthology. The organism may not use every step.

## Further reactions
  L-Ornithine <=> Putrescine. L-Ornithine <=> Putrescine + CO2 (R00670, EC 4.1.1.17). Catalysed by ornithine decarboxylase: SPE1 (FPOAC1_008870).
  N-Methylputrescine <=> 1-Methylpyrrolinium. N-Methylputrescine + Oxygen + H+ <=> 1-Methylpyrrolinium + Hydrogen peroxide + Ammonia (R04027, EC 1.4.3.21). Catalysed by primary-amine oxidase: FPOAC1_000040, FPOAC1_002401, FPOAC1_002408, FPOAC1_002512, FPOAC1_003763, FPOAC1_005640, FPOAC1_012112, FPOAC1_013341.
  S-Adenosylmethioninamine + Putrescine <=> Spermidine. S-Adenosylmethioninamine + Putrescine <=> 5'-Methylthioadenosine + Spermidine (R01920, EC 2.5.1.16). Catalysed by spermidine synthase: SPE3 (FPOAC1_003346).
  sn-Glycerol 3-phosphate <=> Glycerone phosphate. sn-Glycerol 3-phosphate + NAD+ <=> Glycerone phosphate + NADH + H+ (R00842, EC 1.1.1.8). Catalysed by glycerol-3-phosphate dehydrogenase (NAD+): GLD1_3 (FPOAC1_007921).
  sn-Glycerol 3-phosphate <=> Glycerone phosphate. sn-Glycerol 3-phosphate + FAD <=> Glycerone phosphate + FADH2 (R00848, EC 1.1.5.3). Catalysed by glycerol-3-phosphate dehydrogenase: FPOAC1_005610.
  sn-Glycerol 3-phosphate <=> 1-Acyl-sn-glycerol 3-phosphate. sn-Glycerol 3-phosphate + Acyl-CoA <=> 1-Acyl-sn-glycerol 3-phosphate + CoA (R00851, EC 2.3.1.15). Catalysed by glycerol-3-phosphate O-acyltransferase / dihydroxyacetone phosphate acyltransferase: FPOAC1_004899.
  D-Ribulose 5-phosphate <=> D-Xylulose 5-phosphate (R01529, EC 5.1.3.1). Catalysed by ribulose-phosphate 3-epimerase: FPOAC1_000612.
  4-Hydroxy-3-polyprenylbenzoate <=> 3,4-Dihydroxy-5-polyprenylbenzoate. 4-Hydroxy-3-polyprenylbenzoate + 2 Reduced [2Fe-2S] ferredoxin + Oxygen + 2 H+ <=> 3,4-Dihydroxy-5-polyprenylbenzoate + 2 Oxidized [2Fe-2S] ferredoxin + H2O (R08770, EC 1.14.15.45). Catalysed by 4-hydroxy-3-polyprenylbenzoate 5-hydroxylase / 2-methoxy-6-polyprenylphenol 4-hydroxylase: FPOAC1_000395.
  3,4-Dihydroxy-5-polyprenylbenzoate <=> 3-Methoxy-4-hydroxy-5-polyprenylbenzoate. 3,4-Dihydroxy-5-polyprenylbenzoate + S-Adenosyl-L-methionine <=> 3-Methoxy-4-hydroxy-5-polyprenylbenzoate + S-Adenosyl-L-homocysteine (R08771, EC 2.1.1.114). Catalysed by polyprenyldihydroxybenzoate methyltransferase / 3-demethylubiquinol 3-O-methyltransferase: FPOAC1_004557.
  3-Methoxy-4-hydroxy-5-polyprenylbenzoate <=> 2-Polyprenyl-6-methoxyphenol. 3-Methoxy-4-hydroxy-5-polyprenylbenzoate <=> 2-Polyprenyl-6-methoxyphenol + CO2 (R08772, EC 4.1.1.130). Catalysed by 4-hydroxy-3-methoxy-5-polyprenylbenzoate decarboxylase: COQ4 (FPOAC1_005020).
  2-Polyprenyl-6-methoxyphenol <=> 2-Polyprenyl-6-methoxy-1,4-benzoquinone. 2-Polyprenyl-6-methoxyphenol + Oxygen <=> 2-Polyprenyl-6-methoxy-1,4-benzoquinone + H2O (R08773, EC 1.14.13.-). Catalysed by 4-hydroxy-3-polyprenylbenzoate 5-hydroxylase / 2-methoxy-6-polyprenylphenol 4-hydroxylase: FPOAC1_000395.
  2-Polyprenyl-6-methoxy-1,4-benzoquinone <=> 2-Polyprenyl-3-methyl-6-methoxy-1,4-benzoquinone. 2-Polyprenyl-6-methoxy-1,4-benzoquinone + S-Adenosyl-L-methionine <=> 2-Polyprenyl-3-methyl-6-methoxy-1,4-benzoquinone + S-Adenosyl-L-homocysteine (R08774). Catalysed by 2-methoxy-6-polyprenyl-1,4-benzoquinol methylase: FPOAC1_012455.
  2-Polyprenyl-3-methyl-5-hydroxy-6-methoxy-1,4-benzoquinone <=> Ubiquinone. 2-Polyprenyl-3-methyl-5-hydroxy-6-methoxy-1,4-benzoquinone + S-Adenosyl-L-methionine <=> Ubiquinone + S-Adenosyl-L-homocysteine (R08781, EC 2.1.1.64). Catalysed by polyprenyldihydroxybenzoate methyltransferase / 3-demethylubiquinol 3-O-methyltransferase: FPOAC1_004557.
  2-Polyprenyl-3-methyl-6-methoxy-1,4-benzoquinone <=> 2-Polyprenyl-3-methyl-5-hydroxy-6-methoxy-1,4-benzoquinone. 2-Polyprenyl-3-methyl-6-methoxy-1,4-benzoquinone + NADH + Oxygen <=> 2-Polyprenyl-3-methyl-5-hydroxy-6-methoxy-1,4-benzoquinone + NAD+ + H2O (R13408, EC 1.14.13.253). Catalysed by 3-demethoxyubiquinone 3-hydroxylase (NADH): FPOAC1_002996.
  D-Fructose 6-phosphate <=> D-Fructose 1,6-bisphosphate. ATP + D-Fructose 6-phosphate <=> ADP + D-Fructose 1,6-bisphosphate (R00756, EC 2.7.1.11). Catalysed by 6-phosphofructokinase 1: FPOAC1_012208.
  D-Fructose 1,6-bisphosphate <=> Glycerone phosphate + D-Glyceraldehyde 3-phosphate (R01068, EC 4.1.2.13). Catalysed by fructose-bisphosphate aldolase, class II: FPOAC1_002909.
  D-Glyceraldehyde 3-phosphate <=> Glycerone phosphate (R01015, EC 5.3.1.1). Catalysed by triosephosphate isomerase (TIM): TPI1 (FPOAC1_010431).
  D-Glyceraldehyde 3-phosphate <=> 3-Phospho-D-glyceroyl phosphate. D-Glyceraldehyde 3-phosphate + Orthophosphate + NAD+ <=> 3-Phospho-D-glyceroyl phosphate + NADH + H+ (R01061, EC 1.2.1.12). Catalysed by glyceraldehyde 3-phosphate dehydrogenase (phosphorylating): FPOAC1_009241.
  D-Glyceraldehyde 3-phosphate + D-Fructose 6-phosphate <=> D-Erythrose 4-phosphate + D-Xylulose 5-phosphate. D-Fructose 6-phosphate + D-Glyceraldehyde 3-phosphate <=> D-Erythrose 4-phosphate + D-Xylulose 5-phosphate (R01067, EC 2.2.1.1). Catalysed by transketolase: TKL1 (FPOAC1_003078).
  D-Glyceraldehyde 3-phosphate + Sedoheptulose 7-phosphate <=> D-Xylulose 5-phosphate + D-Ribose 5-phosphate. Sedoheptulose 7-phosphate + D-Glyceraldehyde 3-phosphate <=> D-Ribose 5-phosphate + D-Xylulose 5-phosphate (R01641, EC 2.2.1.1). Catalysed by transketolase: TKL1.
  D-Ribose 5-phosphate <=> 5-Phospho-alpha-D-ribose 1-diphosphate. ATP + D-Ribose 5-phosphate <=> AMP + 5-Phospho-alpha-D-ribose 1-diphosphate (R01049, EC 2.7.6.1). Catalysed by ribose-phosphate pyrophosphokinase: FPOAC1_006718, FPOAC1_009570, FPOAC1_012393.
  D-Ribose 5-phosphate <=> D-Ribulose 5-phosphate (R01056, EC 5.3.1.6). Catalysed by ribose 5-phosphate isomerase A: FPOAC1_002598.
  D-Glyceraldehyde 3-phosphate + Sedoheptulose 7-phosphate <=> D-Erythrose 4-phosphate + D-Fructose 6-phosphate. Sedoheptulose 7-phosphate + D-Glyceraldehyde 3-phosphate <=> D-Erythrose 4-phosphate + D-Fructose 6-phosphate (R08575, EC 2.2.1.2). Catalysed by transaldolase: FPOAC1_004851, FPOAC1_005683.
  D-Fructose 6-phosphate <=> D-Fructose 1,6-bisphosphate. D-Fructose 1,6-bisphosphate + H2O <=> D-Fructose 6-phosphate + Orthophosphate (R00762, EC 3.1.3.11). Catalysed by fructose-1,6-bisphosphatase I: FPOAC1_012415.
  L-2-Aminoadipate <=> 2-Oxoadipate. L-2-Aminoadipate + 2-Oxoglutarate <=> 2-Oxoadipate + L-Glutamate (R01939, EC 2.6.1.39). Catalysed by aromatic amino acid aminotransferase I / 2-aminoadipate transaminase: FPOAC1_001382.
  2-Oxoadipate <=> Glutaryl-CoA. 2-Oxoadipate + CoA + NAD+ <=> Glutaryl-CoA + CO2 + NADH + H+ (R01933, EC 1.2.1.-). Catalysed by dihydrolipoyl dehydrogenase: FPOAC1_008217, LPD1; 2-oxoglutarate dehydrogenase E2 component (dihydrolipoamide succinyltransferase): FPOAC1_009691, KGD2.
  Glutaryl-CoA <=> Crotonoyl-CoA. Glutaryl-CoA + Electron-transferring flavoprotein <=> Crotonoyl-CoA + Reduced electron-transferring flavoprotein + CO2 (R02488, EC 1.3.8.6). Catalysed by glutaryl-CoA dehydrogenase: FPOAC1_009527.
  L-2-Aminoadipate <=> L-2-Aminoadipate adenylate. L-2-Aminoadipate + ATP <=> L-2-Aminoadipate adenylate + Diphosphate (R03098, EC 1.2.1.95). Catalysed by L-2-aminoadipate reductase: FPOAC1_009008.
  L-2-Aminoadipate adenylate <=> alpha-Aminoadipoyl-S-acyl enzyme. L-2-Aminoadipate adenylate + Holo-Lys2 <=> alpha-Aminoadipoyl-S-acyl enzyme + AMP (R04863, EC 1.2.1.95). Catalysed by L-2-aminoadipate reductase: FPOAC1_009008.
  alpha-Aminoadipoyl-S-acyl enzyme <=> L-2-Aminoadipate 6-semialdehyde. alpha-Aminoadipoyl-S-acyl enzyme + NADPH + H+ <=> L-2-Aminoadipate 6-semialdehyde + Holo-Lys2 + NADP+ (R04390, EC 1.2.1.95). Catalysed by L-2-aminoadipate reductase: FPOAC1_009008.
  N6-(L-1,3-Dicarboxypropyl)-L-lysine <=> L-Lysine. N6-(L-1,3-Dicarboxypropyl)-L-lysine + NAD+ + H2O <=> L-Lysine + 2-Oxoglutarate + NADH + H+ (R00715, EC 1.5.1.7). Catalysed by saccharopine dehydrogenase (NAD+, L-lysine forming): FPOAC1_009666.
  L-2-Aminoadipate 6-semialdehyde <=> N6-(L-1,3-Dicarboxypropyl)-L-lysine. N6-(L-1,3-Dicarboxypropyl)-L-lysine + NADP+ + H2O <=> L-Glutamate + L-2-Aminoadipate 6-semialdehyde + NADPH + H+ (R02315, EC 1.5.1.10). Catalysed by saccharopine dehydrogenase (NADP+, L-glutamate forming): LYS3 (FPOAC1_000362), FPOAC1_003319.
  Cephalosporin C <=> (7R)-7-(5-Carboxy-5-oxopentanoyl)aminocephalosporinate. Cephalosporin C + H2O + Oxygen <=> (7R)-7-(5-Carboxy-5-oxopentanoyl)aminocephalosporinate + Ammonia + Hydrogen peroxide (R07400, EC 1.4.3.3). Catalysed by D-amino-acid oxidase: FPOAC1_001844, FPOAC1_004218, FPOAC1_011995.
  S-Adenosyl-L-methionine <=> S-Adenosylmethioninamine. S-Adenosyl-L-methionine + H+ <=> S-Adenosylmethioninamine + CO2 (R00178, EC 4.1.1.50). Catalysed by S-adenosylmethionine decarboxylase: FPOAC1_012714.
  L-Arginine <=> Urea + L-Ornithine. L-Arginine + H2O <=> L-Ornithine + Urea (R00551, EC 3.5.3.1). Catalysed by arginase: FPOAC1_006924, AGA1 (FPOAC1_009713).
  Urea <=> Urea-1-carboxylate. ATP + Urea + HCO3- <=> ADP + Orthophosphate + Urea-1-carboxylate (R00774, EC 6.3.4.6). Catalysed by urea carboxylase / allophanate hydrolase: FPOAC1_009652.
  Urea-1-carboxylate <=> CO2. Urea-1-carboxylate + H2O <=> 2 CO2 + 2 Ammonia (R00005, EC 3.5.1.54). Catalysed by urea carboxylase / allophanate hydrolase: FPOAC1_009652.
  Prephenate <=> 3-(4-Hydroxyphenyl)pyruvate. Prephenate + NADP+ <=> 3-(4-Hydroxyphenyl)pyruvate + CO2 + NADPH + H+ (R01730, EC 1.3.1.13). Catalysed by prephenate dehydrogenase (NADP+): FPOAC1_006586.
  Isocitrate <=> 2-Oxoglutarate. Isocitrate + NAD+ <=> 2-Oxoglutarate + CO2 + NADH + H+ (R00709, EC 1.1.1.41). Catalysed by isocitrate dehydrogenase (NAD+): IDH2 (FPOAC1_012078).
  Isocitrate <=> Oxalosuccinate. Isocitrate + NADP+ <=> Oxalosuccinate + NADPH + H+ (R01899, EC 1.1.1.42). Catalysed by isocitrate dehydrogenase: FPOAC1_003546.
  Oxalosuccinate <=> 2-Oxoglutarate. Oxalosuccinate <=> 2-Oxoglutarate + CO2 (R00268, EC 1.1.1.42). Catalysed by isocitrate dehydrogenase: FPOAC1_003546.
  (S)-Malate <=> Fumarate. (S)-Malate <=> Fumarate + H2O (R01082, EC 4.2.1.2). Catalysed by fumarate hydratase, class II: FPOAC1_004840.
  D-Glucose 1-phosphate <=> ADP-glucose. ADP-glucose + H2O <=> AMP + D-Glucose 1-phosphate (R00951, EC 3.6.1.21). Catalysed by ADP-sugar diphosphatase: FPOAC1_000175.
  D-Glucose 1-phosphate <=> alpha-D-Glucose 6-phosphate (R00959, EC 5.4.2.2). Catalysed by phosphoglucomutase: FPOAC1_000406.
  alpha-D-Glucose 6-phosphate <=> beta-D-Glucose 6-phosphate (R02739, EC 5.1.3.15, 5.3.1.9). Catalysed by glucose-6-phosphate 1-epimerase: FPOAC1_001597; glucose-6-phosphate isomerase: PGI1 (FPOAC1_008804).
  beta-D-Glucose 6-phosphate <=> D-Glucono-1,5-lactone 6-phosphate. beta-D-Glucose 6-phosphate + NADP+ <=> D-Glucono-1,5-lactone 6-phosphate + NADPH + H+ (R02736, EC 1.1.1.363, 1.1.1.49). Catalysed by glucose-6-phosphate 1-dehydrogenase: FPOAC1_001376.
  D-Glucono-1,5-lactone 6-phosphate <=> 6-Phospho-D-gluconate. D-Glucono-1,5-lactone 6-phosphate + H2O <=> 6-Phospho-D-gluconate (R02035, EC 3.1.1.31). Catalysed by 6-phosphogluconolactonase: FPOAC1_010789.
  6-Phospho-D-gluconate <=> D-Ribulose 5-phosphate. 6-Phospho-D-gluconate + NADP+ <=> D-Ribulose 5-phosphate + CO2 + NADPH + H+ (R01528, EC 1.1.1.44). Catalysed by 6-phosphogluconate dehydrogenase: GND1 (FPOAC1_001197), FPOAC1_005387.
  6-Phospho-D-gluconate <=> D-Ribulose 5-phosphate. 6-Phospho-D-gluconate + NAD+ <=> D-Ribulose 5-phosphate + CO2 + NADH + H+ (R10221, EC 1.1.1.343). Catalysed by 6-phosphogluconate dehydrogenase: GND1, FPOAC1_005387.
  beta-D-Glucose 6-phosphate <=> D-Glucono-1,5-lactone 6-phosphate. beta-D-Glucose 6-phosphate + NAD+ <=> D-Glucono-1,5-lactone 6-phosphate + NADH + H+ (R10907, EC 1.1.1.363). Catalysed by glucose-6-phosphate 1-dehydrogenase: FPOAC1_001376.
  alpha-D-Glucose 6-phosphate <=> beta-D-Fructose 6-phosphate (R02740, EC 5.3.1.9). Catalysed by glucose-6-phosphate isomerase: PGI1.
  alpha-D-Glucose 6-phosphate <=> D-Fructose 6-phosphate (R13199, EC 5.3.1.9). Catalysed by glucose-6-phosphate isomerase: PGI1.
  D-Glucose 1-phosphate <=> D-Glucose 6-phosphate (R08639, EC 5.4.2.2). Catalysed by phosphoglucomutase: FPOAC1_000406.
  D-Glucose 6-phosphate <=> D-Glucose. ATP + D-Glucose <=> ADP + D-Glucose 6-phosphate (R00299, EC 2.7.1.1). Catalysed by hexokinase: FPOAC1_000519, FPOAC1_004498, FPOAC1_004906, FPOAC1_005363, FPOAC1_011550.
  D-Glucono-1,5-lactone <=> D-Gluconic acid. D-Glucono-1,5-lactone + H2O <=> D-Gluconic acid (R01519, EC 3.1.1.17). Catalysed by gluconolactonase: FPOAC1_003560, FPOAC1_005769, FPOAC1_006232.
  D-Gluconic acid <=> 6-Phospho-D-gluconate. ATP + D-Gluconic acid <=> ADP + 6-Phospho-D-gluconate (R01737, EC 2.7.1.12). Catalysed by gluconokinase: FPOAC1_001099, FPOAC1_006192.
  D-Glucose 6-phosphate <=> D-Fructose 6-phosphate (R00771, EC 5.3.1.9). Catalysed by glucose-6-phosphate isomerase: PGI1.
  D-Glucose 6-phosphate <=> 1D-myo-Inositol 3-phosphate (R07324, EC 5.5.1.4). Catalysed by myo-inositol-1-phosphate synthase: INO1 (FPOAC1_003016).
  1D-myo-Inositol 3-phosphate <=> myo-Inositol. 1D-myo-Inositol 3-phosphate + H2O <=> myo-Inositol + Orthophosphate (R01187, EC 3.1.3.25). Catalysed by myo-inositol-1(or 4)-monophosphatase: FPOAC1_002093, FPOAC1_008649.
  myo-Inositol <=> 2,4,6/3,5-Pentahydroxycyclohexanone. myo-Inositol + NAD+ <=> 2,4,6/3,5-Pentahydroxycyclohexanone + NADH + H+ (R01183, EC 1.1.1.18). Catalysed by myo-inositol 2-dehydrogenase / D-chiro-inositol 1-dehydrogenase: FPOAC1_004515.
  Starch <=> D-Glucose 1-phosphate. Starch + Orthophosphate <=> Amylose + D-Glucose 1-phosphate (R02111, EC 2.4.1.1). Catalysed by glycogen phosphorylase: GPH1 (FPOAC1_012040); glycogen debranching enzyme: FPOAC1_011942.
  Starch <=> Maltose + Dextrin. Starch <=> Dextrin + Maltose (R02112, EC 3.2.1.1). Catalysed by alpha-amylase: FPOAC1_006259.
  Maltodextrin <=> Maltose. Maltodextrin + H2O <=> Maltose (R11262, EC 3.2.1.1). Catalysed by alpha-amylase: FPOAC1_006259.
  alpha,alpha-Trehalose <=> D-Glucose. alpha,alpha-Trehalose + H2O <=> 2 D-Glucose (R00010, EC 3.2.1.28). Catalysed by alpha,alpha-trehalase: NTH1 (FPOAC1_002974), FPOAC1_008050.
  L-Homoserine <=> O-Succinyl-L-homoserine. Succinyl-CoA + L-Homoserine <=> CoA + O-Succinyl-L-homoserine (R01777, EC 2.3.1.46). Catalysed by homoserine O-acetyltransferase/O-succinyltransferase: FPOAC1_008089.
  O-Succinyl-L-homoserine <=> Succinate + L-Cystathionine. O-Succinyl-L-homoserine + L-Cysteine <=> L-Cystathionine + Succinate (R03260, EC 2.5.1.48). Catalysed by cystathionine gamma-synthase: FPOAC1_000522, FPOAC1_005063, MET7 (FPOAC1_011780).
  Succinate <=> Succinyl-CoA. GTP + Succinate + CoA <=> GDP + Orthophosphate + Succinyl-CoA (R00432, EC 6.2.1.4). Catalysed by succinyl-CoA synthetase alpha subunit: TCA8 (FPOAC1_002171), FPOAC1_011688; succinyl-CoA synthetase beta subunit: TCA9 (FPOAC1_009614), FPOAC1_011694.
  Succinate <=> Succinyl-CoA. ITP + Succinate + CoA <=> IDP + Orthophosphate + Succinyl-CoA (R00727, EC 6.2.1.4). Catalysed by succinyl-CoA synthetase alpha subunit: TCA8, FPOAC1_011688; succinyl-CoA synthetase beta subunit: TCA9, FPOAC1_011694.
  Succinate <=> Fumarate. Quinone + Succinate <=> Hydroquinone + Fumarate (R02164, EC 1.3.5.1). Catalysed by succinate dehydrogenase (ubiquinone) flavoprotein subunit: SDH1 (FPOAC1_011146); succinate dehydrogenase (ubiquinone) iron-sulfur subunit: SDH2 (FPOAC1_008036); succinate dehydrogenase (ubiquinone) cytochrome b560 subunit: FPOAC1_002111, FPOAC1_012783; succinate dehydrogenase (ubiquinone) membrane anchor subunit: FPOAC1_000779.
  L-Threonine <=> Glycine. L-Threonine <=> Glycine + Acetaldehyde (R00751, EC 4.1.2.48). Catalysed by threonine aldolase: FPOAC1_006373, FPOAC1_008051, FPOAC1_008346.
  L-Threonine <=> 2-Oxobutanoate. L-Threonine <=> 2-Oxobutanoate + Ammonia (R00996, EC 4.3.1.19). Catalysed by threonine dehydratase: FPOAC1_000308, FPOAC1_003203, FPOAC1_005496; L-serine/L-threonine ammonia-lyase: FPOAC1_010937.
  dTDP-L-rhamnose <=> dTDP-4-oxo-6-deoxy-D-glucose. dTDP-L-rhamnose + NADP+ <=> dTDP-4-oxo-6-deoxy-D-glucose + NADPH + H+ (R08935, EC 1.1.1.-). Catalysed by 3,5-epimerase/4-reductase: FPOAC1_004302.
  Fe-coproporphyrin III <=> Coproporphyrin III. Fe-coproporphyrin III + 2 H+ <=> Coproporphyrin III + Fe2+ (R11329, EC 4.99.1.9). Catalysed by protoporphyrin/coproporphyrin ferrochelatase: FPOAC1_008367.
  Aminofructose 6-phosphate <=> Iminoerythrose 4-phosphate. Aminofructose 6-phosphate + D-Ribose 5-phosphate <=> Iminoerythrose 4-phosphate + Sedoheptulose 7-phosphate (R06590, EC 2.2.1.1). Catalysed by transketolase: TKL1.
  Cadaverine <=> 5-Aminopentanal. Cadaverine + H2O + Oxygen <=> 5-Aminopentanal + Ammonia + Hydrogen peroxide (R06740, EC 1.4.3.21). Catalysed by primary-amine oxidase: FPOAC1_000040, FPOAC1_002401, FPOAC1_002408, FPOAC1_002512, FPOAC1_003763, FPOAC1_005640, FPOAC1_012112, FPOAC1_013341.
  Links Fusarinine C and Triacetylfusarinine C. Fusarinine C + 3 Acetyl-CoA <=> Triacetylfusarinine C + 3 CoA (R13755, EC 2.3.1.-). Catalysed by fusarinine C N2-transacetylase: FPOAC1_000559.
  AMP <=> ADP. ADP + H2O <=> AMP + Orthophosphate (R00122, EC 3.6.1.5). Catalysed by Golgi apyrase: FPOAC1_006729.
  AMP <=> ADP. ATP + AMP <=> 2 ADP (R00127, EC 2.7.4.3). Catalysed by adenylate kinase: ADK1 (FPOAC1_009454), FPOAC1_012679; adenylate kinase: FPOAC1_011264.
  AMP <=> IMP. AMP + H2O <=> IMP + Ammonia (R00181, EC 3.5.4.6). Catalysed by AMP deaminase: FPOAC1_001475.
  IMP <=> 1-(5'-Phosphoribosyl)-5-formamido-4-imidazolecarboxamide. IMP + H2O <=> 1-(5'-Phosphoribosyl)-5-formamido-4-imidazolecarboxamide (R01127, EC 3.5.4.10). Catalysed by phosphoribosylaminoimidazolecarboxamide formyltransferase / IMP cyclohydrolase: ADE17 (FPOAC1_001034).
  IMP <=> Xanthosine 5'-phosphate. IMP + NAD+ + H2O <=> Xanthosine 5'-phosphate + NADH + H+ (R01130, EC 1.1.1.205). Catalysed by IMP dehydrogenase: FPOAC1_000913.
  Xanthosine 5'-phosphate <=> Xanthosine. Xanthosine 5'-phosphate + H2O <=> Xanthosine + Orthophosphate (R02719, EC 3.1.3.5). Catalysed by 5'/3'-nucleotidase: FPOAC1_011406.
  AMP <=> ADP. Nucleoside triphosphate + AMP <=> NDP + ADP (R00333, EC 2.7.4.10). Catalysed by nucleoside-triphosphate--adenylate kinase: FPOAC1_012547.
  L-Asparagine <=> L-Aspartate. L-Asparagine + H2O <=> L-Aspartate + Ammonia (R00485, EC 3.5.1.1). Catalysed by L-asparaginase: FPOAC1_000619, FPOAC1_003185, FPOAC1_003854, FPOAC1_009415.
  Sulfate <=> Adenylyl sulfate. ATP + Sulfate <=> Diphosphate + Adenylyl sulfate (R00529, EC 2.7.7.4). Catalysed by sulfate adenylyltransferase: MET3 (FPOAC1_005028).
  L-Asparagine <=> L-Aspartate. ATP + L-Aspartate + L-Glutamine + H2O <=> AMP + Diphosphate + L-Asparagine + L-Glutamate (R00578, EC 6.3.5.4). Catalysed by asparagine synthase (glutamine-hydrolysing): ASN1 (FPOAC1_003010).
  N-Acetylornithine <=> L-Ornithine. N-Acetylornithine + H2O <=> Acetate + L-Ornithine (R00669, EC 3.5.1.16). Catalysed by acetylornithine deacetylase: FPOAC1_007950.
  Ethanol <=> Acetaldehyde. Ethanol + NADP+ <=> Acetaldehyde + NADPH + H+ (R00746, EC 1.1.1.2). Catalysed by alcohol dehydrogenase (NADP+): FPOAC1_000227, FPOAC1_001804, FPOAC1_005903, FPOAC1_010339, FPOAC1_012744.
  Ethanol <=> Acetaldehyde. Ethanol + NAD+ <=> Acetaldehyde + NADH + H+ (R00754, EC 1.1.1.1). Catalysed by S-(hydroxymethyl)glutathione dehydrogenase / alcohol dehydrogenase: FDH1 (FPOAC1_003294); alcohol dehydrogenase, propanol-preferring: ADH1_1 (FPOAC1_002175), FPOAC1_002422, FPOAC1_004118, FPOAC1_007452, ADH1_2 (FPOAC1_009585), FPOAC1_012914, FPOAC1_013896.
  5-Phosphoribosylamine <=> 5-Phospho-alpha-D-ribose 1-diphosphate. 5-Phosphoribosylamine + Diphosphate + L-Glutamate <=> L-Glutamine + 5-Phospho-alpha-D-ribose 1-diphosphate + H2O (R01072, EC 2.4.2.14). Catalysed by amidophosphoribosyltransferase: FPOAC1_008407.
  L-Leucine <=> 4-Methyl-2-oxopentanoate. L-Leucine + 2-Oxoglutarate <=> 4-Methyl-2-oxopentanoate + L-Glutamate (R01090, EC 2.6.1.42). Catalysed by branched-chain amino acid aminotransferase: FPOAC1_007041, FPOAC1_008644, FPOAC1_011493, BAT1, FpAPS4.
  Butanoyl-CoA <=> Crotonoyl-CoA. Butanoyl-CoA + FAD <=> FADH2 + Crotonoyl-CoA (R01175, EC 1.3.3.6, 1.3.8.7). Catalysed by acyl-CoA oxidase: FPOAC1_002417; acyl-CoA dehydrogenase: FPOAC1_008559, FPOAC1_009695, FPOAC1_013112; short-chain 2-methylacyl-CoA dehydrogenase: FPOAC1_011988.
  alpha-D-Glucose <=> beta-D-Glucose (R01602, EC 5.1.3.3). Catalysed by aldose 1-epimerase: FPOAC1_001929, FPOAC1_009029.
  beta-D-Glucose <=> beta-D-Glucose 6-phosphate. ATP + beta-D-Glucose <=> ADP + beta-D-Glucose 6-phosphate (R01600, EC 2.7.1.1). Catalysed by hexokinase: FPOAC1_000519, FPOAC1_004498, FPOAC1_004906, FPOAC1_005363, FPOAC1_011550.
  Apo-[acyl-carrier protein] <=> Acyl-carrier protein. CoA + Apo-[acyl-carrier protein] <=> Adenosine 3',5'-bisphosphate + Acyl-carrier protein (R01625, EC 2.7.8.7). Catalysed by holo-[acyl-carrier protein] synthase: FPOAC1_012044.
  alpha-D-Glucose <=> alpha-D-Glucose 6-phosphate. ATP + alpha-D-Glucose <=> ADP + alpha-D-Glucose 6-phosphate (R01786, EC 2.7.1.1). Catalysed by hexokinase: FPOAC1_000519, FPOAC1_004498, FPOAC1_004906, FPOAC1_005363, FPOAC1_011550.
  Homoisocitrate <=> 2-Oxoadipate. Homoisocitrate + NAD+ <=> 2-Oxoadipate + CO2 + NADH + H+ (R01934, EC 1.1.1.87). Catalysed by homoisocitrate dehydrogenase: LYS12 (FPOAC1_001498).
  (S)-3-Hydroxybutanoyl-CoA <=> Acetoacetyl-CoA. (S)-3-Hydroxybutanoyl-CoA + NAD+ <=> Acetoacetyl-CoA + NADH + H+ (R01975, EC 1.1.1.35). Catalysed by 3-hydroxyacyl-CoA dehydrogenase: FPOAC1_002117, FPOAC1_005933.
  2-Hexaprenyl-3-methyl-5-hydroxy-6-methoxy-1,4-benzoquinone <=> Ubiquinone-6. 2-Hexaprenyl-3-methyl-5-hydroxy-6-methoxy-1,4-benzoquinone + S-Adenosyl-L-methionine <=> Ubiquinone-6 + S-Adenosyl-L-homocysteine (R02175, EC 2.1.1.64). Catalysed by polyprenyldihydroxybenzoate methyltransferase / 3-demethylubiquinol 3-O-methyltransferase: FPOAC1_004557.
  N-Acetylornithine <=> N-Acetyl-L-glutamate 5-semialdehyde. N-Acetylornithine + 2-Oxoglutarate <=> N-Acetyl-L-glutamate 5-semialdehyde + L-Glutamate (R02283, EC 2.6.1.11). Catalysed by acetylornithine aminotransferase: ARG8 (FPOAC1_001685).
  Bilirubin beta-diglucuronide <=> D-Urobilinogen. Bilirubin beta-diglucuronide + 2 H2O + 3 Reduced acceptor <=> D-Urobilinogen + 2 D-Glucuronate + 3 Acceptor (R04979, EC 3.2.1.31). Catalysed by beta-glucuronidase: FPOAC1_011381.
  Prunasin <=> Mandelonitrile. Prunasin + H2O <=> Mandelonitrile + D-Glucose (R02558, EC 3.2.1.21). Catalysed by beta-glucosidase: FPOAC1_011051; beta-glucosidase: FPOAC1_000192, FPOAC1_000805, FPOAC1_002759, FPOAC1_004730, FPOAC1_005766, FPOAC1_005790, FPOAC1_005961, CEL3B, FPOAC1_007230, FPOAC1_007784, FPOAC1_007834, FPOAC1_010313, FPOAC1_012555, FPOAC1_013555.
  Prunasin <=> Amygdalin. Prunasin + D-Glucose <=> Amygdalin + H2O (R02985, EC 3.2.1.21). Catalysed by beta-glucosidase: FPOAC1_011051; beta-glucosidase: FPOAC1_000192, FPOAC1_000805, FPOAC1_002759, FPOAC1_004730, FPOAC1_005766, FPOAC1_005790, FPOAC1_005961, CEL3B, FPOAC1_007230, FPOAC1_007784, FPOAC1_007834, FPOAC1_010313, FPOAC1_012555, FPOAC1_013555.
  (S)-3-Hydroxybutanoyl-CoA <=> Crotonoyl-CoA. (S)-3-Hydroxybutanoyl-CoA <=> Crotonoyl-CoA + H2O (R03026, EC 4.2.1.17). Catalysed by enoyl-CoA hydratase: FPOAC1_005605, FPOAC1_007475, FPOAC1_011067.
  (S)-2-Methylbutanoyl-CoA <=> 2-Methylbut-2-enoyl-CoA. (S)-2-Methylbutanoyl-CoA + Acceptor <=> 2-Methylbut-2-enoyl-CoA + Reduced acceptor (R03172, EC 1.3.8.5, 1.3.8.7). Catalysed by acyl-CoA dehydrogenase: FPOAC1_008559, FPOAC1_009695, FPOAC1_013112; short-chain 2-methylacyl-CoA dehydrogenase: FPOAC1_011988.
  Links (S)-2-Methylbutanoyl-CoA and CoA. (S)-2-Methylbutanoyl-CoA + Enzyme N6-(dihydrolipoyl)lysine <=> CoA + [Dihydrolipoyllysine-residue (2-methylpropanoyl)transferase] S-(2-methylbutanoyl)dihydrolipoyllysine (R03174, EC 2.3.1.168). Catalysed by 2-oxoisovalerate dehydrogenase E2 component (dihydrolipoyl transacylase): FPOAC1_001100, FPOAC1_013103, FPOAC1_013848.
  Lathosterol <=> 5alpha-Cholest-8-en-3beta-ol (R03353, EC 5.3.3.5). Catalysed by cholestenol Delta-isomerase: FPOAC1_008177, FPOAC1_009676.
  5-Phosphoribosylamine <=> 5'-Phosphoribosylglycinamide. ATP + 5-Phosphoribosylamine + Glycine <=> ADP + Orthophosphate + 5'-Phosphoribosylglycinamide (R04144, EC 6.3.4.13). Catalysed by phosphoribosylamine--glycine ligase / phosphoribosylformylglycinamidine cyclo-ligase: FPOAC1_002643, FPOAC1_006707.
  5'-Phosphoribosylglycinamide <=> 5'-Phosphoribosyl-N-formylglycinamide. 10-Formyltetrahydrofolate + 5'-Phosphoribosylglycinamide <=> Tetrahydrofolate + 5'-Phosphoribosyl-N-formylglycinamide (R04325, EC 2.1.2.2). Catalysed by phosphoribosylglycinamide formyltransferase: FPOAC1_004529.
  5'-Phosphoribosyl-N-formylglycinamide <=> 2-(Formamido)-N1-(5'-phosphoribosyl)acetamidine. ATP + 5'-Phosphoribosyl-N-formylglycinamide + L-Glutamine + H2O <=> ADP + Orthophosphate + 2-(Formamido)-N1-(5'-phosphoribosyl)acetamidine + L-Glutamate (R04463, EC 6.3.5.3). Catalysed by phosphoribosylformylglycinamidine synthase: FPOAC1_012227.
  2-(Formamido)-N1-(5'-phosphoribosyl)acetamidine <=> Aminoimidazole ribotide. ATP + 2-(Formamido)-N1-(5'-phosphoribosyl)acetamidine <=> ADP + Orthophosphate + Aminoimidazole ribotide (R04208, EC 6.3.3.1). Catalysed by phosphoribosylamine--glycine ligase / phosphoribosylformylglycinamidine cyclo-ligase: FPOAC1_002643, FPOAC1_006707.
  1-(5-Phospho-D-ribosyl)-5-amino-4-imidazolecarboxylate <=> Aminoimidazole ribotide. 1-(5-Phospho-D-ribosyl)-5-amino-4-imidazolecarboxylate <=> Aminoimidazole ribotide + CO2 (R04209, EC 4.1.1.21). Catalysed by phosphoribosylaminoimidazole carboxylase: FPOAC1_003848.
  1-(5-Phospho-D-ribosyl)-5-amino-4-imidazolecarboxylate <=> 1-(5'-Phosphoribosyl)-5-amino-4-(N-succinocarboxamide)-imidazole. ATP + 1-(5-Phospho-D-ribosyl)-5-amino-4-imidazolecarboxylate + L-Aspartate <=> ADP + Orthophosphate + 1-(5'-Phosphoribosyl)-5-amino-4-(N-succinocarboxamide)-imidazole (R04591, EC 6.3.2.6). Catalysed by phosphoribosylaminoimidazole-succinocarboxamide synthase: FPOAC1_012213.
  1-(5'-Phosphoribosyl)-5-amino-4-(N-succinocarboxamide)-imidazole <=> 1-(5'-Phosphoribosyl)-5-amino-4-imidazolecarboxamide. 1-(5'-Phosphoribosyl)-5-amino-4-(N-succinocarboxamide)-imidazole <=> Fumarate + 1-(5'-Phosphoribosyl)-5-amino-4-imidazolecarboxamide (R04559, EC 4.3.2.2). Catalysed by adenylosuccinate lyase: FPOAC1_012519.
  1-(5'-Phosphoribosyl)-5-amino-4-imidazolecarboxamide <=> 1-(5'-Phosphoribosyl)-5-formamido-4-imidazolecarboxamide. 10-Formyltetrahydrofolate + 1-(5'-Phosphoribosyl)-5-amino-4-imidazolecarboxamide <=> Tetrahydrofolate + 1-(5'-Phosphoribosyl)-5-formamido-4-imidazolecarboxamide (R04560, EC 2.1.2.3). Catalysed by phosphoribosylaminoimidazolecarboxamide formyltransferase / IMP cyclohydrolase: ADE17.
  (2S,3S)-3-Hydroxy-2-methylbutanoyl-CoA <=> 2-Methylacetoacetyl-CoA. (2S,3S)-3-Hydroxy-2-methylbutanoyl-CoA + NAD+ <=> 2-Methylacetoacetyl-CoA + NADH + H+ (R04203, EC 1.1.1.35). Catalysed by 3-hydroxyacyl-CoA dehydrogenase: FPOAC1_002117, FPOAC1_005933.
  (2S,3S)-3-Hydroxy-2-methylbutanoyl-CoA <=> 2-Methylbut-2-enoyl-CoA. (2S,3S)-3-Hydroxy-2-methylbutanoyl-CoA <=> 2-Methylbut-2-enoyl-CoA + H2O (R04204, EC 4.2.1.17). Catalysed by enoyl-CoA hydratase: FPOAC1_005605, FPOAC1_007475, FPOAC1_011067.
  Homoisocitrate <=> (Z)-But-1-ene-1,2,4-tricarboxylate. Homoisocitrate <=> (Z)-But-1-ene-1,2,4-tricarboxylate + H2O (R04371, EC 4.2.1.36). Catalysed by homoaconitate hydratase: LYS4 (FPOAC1_009694), FPOAC1_012803.
  Lathosterol <=> 7-Dehydrocholesterol. Lathosterol + 2 Ferrocytochrome b5 + Oxygen + 2 H+ <=> 7-Dehydrocholesterol + 2 Ferricytochrome b5 + 2 H2O (R07215, EC 1.14.19.20). Catalysed by Delta7-sterol 5-desaturase: FPOAC1_002624, FPOAC1_007889.
  1,7-Dimethylxanthine <=> 1,7-Dimethyluric acid. 1,7-Dimethylxanthine + Oxygen + H2O <=> 1,7-Dimethyluric acid + Hydrogen peroxide (R07977, EC 1.17.3.2). Catalysed by xanthine dehydrogenase/oxidase: FPOAC1_001673.
  Very-long-chain (3R)-3-hydroxyacyl-CoA <=> Very-long-chain 3-oxoacyl-CoA. Very-long-chain (3R)-3-hydroxyacyl-CoA + NADP+ <=> Very-long-chain 3-oxoacyl-CoA + NADPH + H+ (R10826, EC 1.1.1.330). Catalysed by 17beta-estradiol 17-dehydrogenase / very-long-chain 3-oxoacyl-CoA reductase: FPOAC1_007982.
  Very-long-chain (3R)-3-hydroxyacyl-CoA <=> Very-long-chain trans-2,3-dehydroacyl-CoA. Very-long-chain (3R)-3-hydroxyacyl-CoA <=> Very-long-chain trans-2,3-dehydroacyl-CoA + H2O (R10827, EC 4.2.1.134). Catalysed by very-long-chain (3R)-3-hydroxyacyl-CoA dehydratase: FPOAC1_007754, FPOAC1_011085.
  Very-long-chain trans-2,3-dehydroacyl-CoA <=> Very-long-chain acyl-CoA. Very-long-chain acyl-CoA + NADP+ <=> Very-long-chain trans-2,3-dehydroacyl-CoA + NADPH + H+ (R10828, EC 1.3.1.93). Catalysed by very-long-chain enoyl-CoA reductase: FPOAC1_000655.
  UDP-glucose <=> D-Glucose 1-phosphate. UTP + D-Glucose 1-phosphate <=> Diphosphate + UDP-glucose (R00289, EC 2.7.7.9). Catalysed by UTP--glucose-1-phosphate uridylyltransferase: FYU1 (FPOAC1_000543).
  UDP-glucose <=> Amylose. UDP-glucose + Amylose <=> UDP + Amylose (R00292, EC 2.4.1.11). Catalysed by glycogen synthase: GSY1 (FPOAC1_010563); glycogenin: FPOAC1_001991.
  D-Fructose <=> D-Fructose 6-phosphate. ATP + D-Fructose <=> ADP + D-Fructose 6-phosphate (R00760, EC 2.7.1.1). Catalysed by hexokinase: FPOAC1_000519, FPOAC1_004498, FPOAC1_004906, FPOAC1_005363, FPOAC1_011550.
  Sucrose <=> D-Fructose. Sucrose + H2O <=> D-Fructose + D-Glucose (R00801, EC 3.2.1.20, 3.2.1.26). Catalysed by alpha-glucosidase: FPOAC1_001327, FPOAC1_005846; beta-fructofuranosidase: FPOAC1_002462, FPOAC1_004516, FPOAC1_005652.
  UDP-glucose <=> alpha,alpha'-Trehalose 6-phosphate. UDP-glucose + alpha-D-Glucose 6-phosphate <=> UDP + alpha,alpha'-Trehalose 6-phosphate (R02737, EC 2.4.1.15). Catalysed by trehalose 6-phosphate synthase: FPOAC1_009019; trehalose 6-phosphate synthase/phosphatase: FPOAC1_011725.
  alpha,alpha'-Trehalose 6-phosphate <=> alpha,alpha-Trehalose. alpha,alpha'-Trehalose 6-phosphate + H2O <=> alpha,alpha-Trehalose + Orthophosphate (R02778, EC 3.1.3.12). Catalysed by trehalose 6-phosphate synthase/phosphatase: FPOAC1_011725.
  (S)-3-Methyl-2-oxopentanoic acid + Enzyme N6-(lipoyl)lysine <=> [Dihydrolipoyllysine-residue (2-methylpropanoyl)transferase] S-(2-methylbutanoyl)dihydrolipoyllysine + CO2 (R04225, EC 1.2.4.4). Catalysed by 2-oxoisovalerate dehydrogenase E1 component subunit alpha: FPOAC1_012454, FPOAC1_013104, FPOAC1_013847; 2-oxoisovalerate dehydrogenase E1 component subunit beta: FPOAC1_004744, FPOAC1_013105, FPOAC1_013846.
  Prephytoene diphosphate <=> all-trans-Phytoene + Diphosphate (R07270, EC 2.5.1.32). Catalysed by 15-cis-phytoene synthase / lycopene beta-cyclase: FPOAC1_005423.
  Episterol + 2 Ferrocytochrome b5 + Oxygen + 2 H+ <=> 5,7,24(28)-Ergostatrienol + 2 Ferricytochrome b5 + 2 H2O (R07505). Catalysed by Delta7-sterol 5-desaturase: FPOAC1_002624, FPOAC1_007889.
  Enzyme N6-(dihydrolipoyl)lysine + NAD+ <=> Enzyme N6-(lipoyl)lysine + NADH + H+ (R07618, EC 1.8.1.4). Catalysed by dihydrolipoyl dehydrogenase: FPOAC1_008217, LPD1.

## Other genes on the map
  FPOAC1_010064: hypothetical protein [K01568; EC 4.1.1.1]
  FPOAC1_011803: hypothetical protein [K01568; EC 4.1.1.1]
  FPOAC1_002566: hypothetical protein [K19200]
  FPOAC1_002584: hypothetical protein [K20247; EC 4.4.1.36]
  FPOAC1_008645: hypothetical protein [K22337]

## Modules complete in this genome
  Valine/isoleucine biosynthesis, pyruvate => valine / 2-oxobutanoate => isoleucine (M00019)
  Shikimate pathway, phosphoenolpyruvate + erythrose-4P => chorismate (M00022)
  Tryptophan biosynthesis, chorismate => tryptophan (M00023)
  Phenylalanine biosynthesis, chorismate => phenylpyruvate => phenylalanine (M00024)
  C10-C20 isoprenoid biosynthesis, non-plant eukaryotes (M00367)
  Histidine biosynthesis, PRPP => histidine (M00026)
  Glyoxylate cycle (M00012)
  Ergocalciferol biosynthesis, FPP => ergosterol/ergocalciferol (M00102)
  Threonine biosynthesis, aspartate => homoserine => threonine (M00018)
  C5 isoprenoid biosynthesis, mevalonate pathway (M00095)
  Lycopene biosynthesis, geranylgeranyl-PP => lycopene (M00097)
  Leucine biosynthesis, 2-oxoisovalerate => 2-oxoisocaproate (M00432)
  Heme biosynthesis, animals and fungi, glycine => heme (M00868)
  Ergothioneine biosynthesis, fungi, histidine => ergothioneine (M01061)
  Ferricrocin biosynthesis, ornithine => ferricrocin (M01070)
  Neurosporaxanthin biosynthesis, fungi, lycopene => neurosporaxanthin (M01042)

## Related pathways
  Glycolysis / Gluconeogenesis; Citrate cycle (TCA cycle); Pentose phosphate pathway; Ascorbate and aldarate metabolism; Cutin, suberine and wax biosynthesis; Steroid biosynthesis; Ubiquinone and other terpenoid-quinone biosynthesis; Arginine biosynthesis; Purine metabolism; Caffeine metabolism; Alanine, aspartate and glutamate metabolism; Aflatoxin biosynthesis; Glycine, serine and threonine metabolism; Monobactam biosynthesis; Cysteine and methionine metabolism; Valine, leucine and isoleucine degradation; Valine, leucine and isoleucine biosynthesis; Lysine biosynthesis; Carbapenem biosynthesis; Histidine metabolism; Tryptophan metabolism; Phenylalanine, tyrosine and tryptophan biosynthesis; Indole diterpene alkaloid biosynthesis; Phosphonate and phosphinate metabolism; Cyanoamino acid metabolism; Starch and sucrose metabolism; Glycerophospholipid metabolism; alpha-Linolenic acid metabolism; Glyoxylate and dicarboxylate metabolism; Butanoate metabolism; Riboflavin metabolism; Pantothenate and CoA biosynthesis; Porphyrin metabolism; Terpenoid backbone biosynthesis; Indole alkaloid biosynthesis; Diterpenoid biosynthesis; Carotenoid biosynthesis; Sesquiterpenoid and triterpenoid biosynthesis; Biosynthesis of various antibiotics; Biosynthesis of various plant secondary metabolites
